Transport, Outer Membrane Porin in an organism or community that the file does not name
Subsystem of SRR9206224.asm1 (Gibbons-Lab/2021_microbiome_course_data), a genome-scale metabolic model of an organism or community that the file does not name. It holds 64 reactions and 5 genes.
The model file names no subsystems; reactions are grouped by the subsystem or pathway that their identifiers have in BiGG, VMH, KEGG or MetaCyc, so a group may be only a fragment of its pathway.

reaction | equation | compartment | EC | gene rule | PMID
ACGAtex: N-Acetyl-D-glucosamine transport via diffusion (extracellular to periplasm) | N-Acetyl-D-glucosamine [extracellular space] <=> N-Acetyl-D-glucosamine [periplasm] | several | - | - | -
AEPtex: AEP transport via diffusion extracellular to periplasm | 2-Aminoethylphosphonate [extracellular space] <=> 2-Aminoethylphosphonate [periplasm] | several | - | - | -
ALAtex: L-alanine transport via diffusion (extracellular to periplasm) | L-Alanine [extracellular space] <=> L-Alanine [periplasm] | several | - | - | -
ANHGMtex: GlcNAc-anhMurNAc transport via diffusion (extracellular to periplasm) | N-Acetyl-D-glucosamine(anhydrous)N-Acetylmuramic acid [extracellular space] <=> N-Acetyl-D-glucosamine(anhydrous)N-Acetylmuramic acid [periplasm] | several | - | - | -
ARBtex: L-arabinose transport via diffusion (extracellular to periplasm) | L-Arabinose [extracellular space] <=> L-Arabinose [periplasm] | several | - | - | -
ARGtex: L-arginine transport via diffusion (extracellular to periplasm) | L-Arginine [extracellular space] <=> L-Arginine [periplasm] | several | - | - | -
CD2tex: Cadmium (Cd+2) transport via diffusion (extracellular to periplasm) | Cadmium [extracellular space] <=> Cadmium [periplasm] | several | - | - | -
CHTBStex: Chitobiose transport via diffusion (extracellular to periplasm) | N,N'-diacetylchitobiose [extracellular space] <=> N,N'-diacetylchitobiose [periplasm] | several | - | - | -
CLtex: Chloride (Cl-1) transport via diffusion (extracellular to periplasm) | Chloride [extracellular space] <=> Chloride [periplasm] | several | - | - | -
CMtex: Chloramphenicol transport via diffusion (extracellular to periplasm) | Chloramphenicol [extracellular space] <=> Chloramphenicol [periplasm] | several | - | - | -
CO2tex: CO2 transport via diffusion (extracellular to periplasm) | CO2 [extracellular space] <=> CO2 [periplasm] | several | - | none (spontaneous) | -
CYANtex: Cyanide transport via diffusion (extracellular to periplasm) | Hydrogen cyanide [extracellular space] <=> Hydrogen cyanide [periplasm] | several | - | - | -
DOXRBCNtex: Doxorubicin transport via diffusion (extracellular to periplasm) | Doxorubicin [extracellular space] <=> Doxorubicin [periplasm] | several | - | - | -
DRIBtex: Deoxyribose transport via diffusion extracellular to periplasm | Deoxyribose [extracellular space] <=> Deoxyribose [periplasm] | several | - | - | -
FE2tex: Iron (II) transport via diffusion (extracellular to periplasm) | Fe2+ [extracellular space] <=> Fe2+ [periplasm] | several | - | k141_31_50 | -
FOAMtex: Formamide transport via diffusion extracellular to periplasm | Formamide [extracellular space] <=> Formamide [periplasm] | several | - | - | -
FRUtex: D-fructose transport via diffusion (extracellular to periplasm) | D-Fructose [extracellular space] <=> D-Fructose [periplasm] | several | - | - | -
FUSAtex: Fusidic acid transport via diffusion (extracellular to periplasm) | Fusidic acid [extracellular space] <=> Fusidic acid [periplasm] | several | - | - | -
G3PEtex: Glycero-3-phosphoethanolamine transport via diffusion (extracellular to periplasm) | Sn-Glycero-3-phosphoethanolamine [extracellular space] <=> Sn-Glycero-3-phosphoethanolamine [periplasm] | several | - | - | -
GLNtex: L-glutamine transport via diffusion (extracellular to periplasm) | L-Glutamine [extracellular space] <=> L-Glutamine [periplasm] | several | - | - | -
GLUtex: L-glutamate transport via diffusion (extracellular to periplasm) | L-Glutamate [extracellular space] <=> L-Glutamate [periplasm] | several | - | - | -
GLYBtex: Glycine betaine transport via diffusion (extracellular to periplasm) | Glycine betaine [extracellular space] <=> Glycine betaine [periplasm] | several | - | - | -
H2O2tex: Hydrogen peroxide transport via diffusion (external) | Hydrogen peroxide [extracellular space] <=> Hydrogen peroxide [periplasm] | several | - | none (spontaneous) | -
H2Otex: H2O transport via diffusion (extracellular to periplasm) | H2O [extracellular space] <=> H2O [periplasm] | several | - | k141_19_106 (can also be spontaneous) | -
H2Stex: H2s transport via diffusion (extracellular to periplasm) | Hydrogen sulfide [extracellular space] <=> Hydrogen sulfide [periplasm] | several | - | - | -
H2tex: Hydrogen transport via diffusion (extracellular to periplasm) | Hydrogen [extracellular space] <=> Hydrogen [periplasm] | several | - | k141_25_355 and k141_43_113 | -
HIStex: L-histidine transport via diffusion (extracellular to periplasm) | L-Histidine [extracellular space] <=> L-Histidine [periplasm] | several | - | - | -
HXAtex: Hexanoate transport via diffusion (extracellular to periplasm) | Hexanoate (n-C6:0) [extracellular space] <=> Hexanoate (n-C6:0) [periplasm] | several | - | - | -
ILEtex: L-isoleucine transport via diffusion (extracellular to periplasm) | L-Isoleucine [extracellular space] <=> L-Isoleucine [periplasm] | several | - | - | -
INDOLEtex: Indole transport via diffusion (extracellular to periplasm) | Indole [extracellular space] <=> Indole [periplasm] | several | - | - | -
INSTtex: Inositol transport via diffusion (extracellular to periplasm) | Myo-Inositol [extracellular space] <=> Myo-Inositol [periplasm] | several | - | - | -
LALALGLUtex: L-alanyl-L-glutamate transport via diffusion (extracellular to periplasm) | L-alanine-L-glutamate [extracellular space] <=> L-alanine-L-glutamate [periplasm] | several | - | - | -
LCTStex: Lactose transport via diffusion (extracellular to periplasm) | Lactose [extracellular space] <=> Lactose [periplasm] | several | - | - | -
LYStex: L-lysine transport via diffusion (extracellular to periplasm) | L-Lysine [extracellular space] <=> L-Lysine [periplasm] | several | - | - | -
MANtex: D-mannose transport via diffusion (extracellular to periplasm) | D-Mannose [extracellular space] <=> D-Mannose [periplasm] | several | - | - | -
MEOHtex: Methanol transport via diffusion (extracellular to periplasm) | Methanol [extracellular space] <=> Methanol [periplasm] | several | - | none (spontaneous) | -
METtex: L-methionine transport via diffusion (extracellular to periplasm) | L-Methionine [extracellular space] <=> L-Methionine [periplasm] | several | - | - | -
MG2tex: Magnesium (Mg+2) transport via diffusion (extracellular to periplasm) | Magnesium [extracellular space] <=> Magnesium [periplasm] | several | - | - | -
MNtex: Manganese (Mn+2) transport via diffusion (extracellular to periplasm) | Manganese [extracellular space] <=> Manganese [periplasm] | several | - | - | -
MSO3tex: Methanesulfonate transport via diffusion (extracellular to periplasm) | Methanesulfonate [extracellular space] <=> Methanesulfonate [periplasm] | several | - | - | -
NH4tex: Ammonia transport via diffusion (extracellular to periplasm) | Ammonium [extracellular space] <=> Ammonium [periplasm] | several | - | none (spontaneous) | -
NO2tex: Nitrite transport via diffusion (extracellular to periplasm) | Nitrite [extracellular space] <=> Nitrite [periplasm] | several | - | - | -
NO3tex: Nitrate transport via diffusion (extracellular to periplasm) | Nitrate [extracellular space] <=> Nitrate [periplasm] | several | - | - | -
O2tex: Oxygen transport via diffusion (extracellular to periplasm) | O2 [extracellular space] <=> O2 [periplasm] | several | - | none (spontaneous) | -
ORNtex: Ornithine transport via diffusion (extracellular to periplasm) | Ornithine [extracellular space] <=> Ornithine [periplasm] | several | - | - | -
PACALDtex: Phenethylacetaldehyde transport via diffusion (extracellular to periplasm) | Phenylacetaldehyde [extracellular space] <=> Phenylacetaldehyde [periplasm] | several | - | - | -
PEAMNtex: Phenethylamine transport via diffusion (extracellular to periplasm) | Phenethylamine [extracellular space] <=> Phenethylamine [periplasm] | several | - | - | -
PPAtex: Propionate transport via diffusion | Propionate (n-C3:0) [extracellular space] <=> Propionate (n-C3:0) [periplasm] | several | - | - | -
PROtex: L-proline transport via diffusion (extracellular to periplasm) | L-Proline [extracellular space] <=> L-Proline [periplasm] | several | - | - | -
RIBtex: Ribose transport via diffusion (extracellular to periplasm) | D-Ribose [extracellular space] <=> D-Ribose [periplasm] | several | - | - | -
SELtex: Selenate transport via diffusion (extracellular to periplasm) | Selenate [extracellular space] <=> Selenate [periplasm] | several | - | - | -
SERtex: L-serine transport via diffusion (extracellular to periplasm) | L-Serine [extracellular space] <=> L-Serine [periplasm] | several | - | - | -
SLNTtex: Selenite transport via diffusion (extracellular to periplasm) | Selenite [extracellular space] <=> Selenite [periplasm] | several | - | - | -
SO4tex: Sulfate transport via diffusion (extracellular to periplasm) | Sulfate [extracellular space] <=> Sulfate [periplasm] | several | - | k141_4_150 | -
SUCRtex: Sucrose transport transport via diffusion (extracellular to periplasm) | Sucrose [extracellular space] <=> Sucrose [periplasm] | several | - | - | -
TARTRDtex: D-tartrate transport via diffusion (extracellular to periplasm) | D-tartrate [extracellular space] <=> D-tartrate [periplasm] | several | - | - | -
TAURtex: Taurine transport via diffusion (extracellular to periplasm) | Taurine [extracellular space] <=> Taurine [periplasm] | several | - | - | -
TCYNTtex: Thiocyanate transport via diffusion (extracellular to periplasm) | Thiocyanate [extracellular space] <=> Thiocyanate [periplasm] | several | - | - | -
TETtex: Tetrathionate transport via diffusion extracellular to periplasm | Tetrathionate [extracellular space] <=> Tetrathionate [periplasm] | several | - | - | -
THRtex: L-threonine transport via diffusion (extracellular to periplasm) | L-Threonine [extracellular space] <=> L-Threonine [periplasm] | several | - | - | -
TREtex: Trehalose transport via diffusion (extracellular to periplasm) | Trehalose [extracellular space] <=> Trehalose [periplasm] | several | - | - | -
TTRCYCtex: Tetracycline transport via diffusion (extracellular to periplasm) | Tetracycline [extracellular space] <=> Tetracycline [periplasm] | several | - | - | -
VALtex: L-valine transport via diffusion (extracellular to periplasm) | L-Valine [extracellular space] <=> L-Valine [periplasm] | several | - | - | -
XYLtex: D-xylose transport via diffusion (extracellular to periplasm) | D-Xylose [extracellular space] <=> D-Xylose [periplasm] | several | - | - | -

Genes: k141_31_50, k141_19_106, k141_25_355, k141_43_113, k141_4_150